Viral life cycle - HIV-1 - Streptococcus suis D9 (serotype 7)
KEGG pathway ssq03250
Organism: Streptococcus suis D9 (serotype 7) (Prokaryotes > Bacteria > Bacilli > Streptococcus)
Derived from the reference map by orthology, which does not show that the pathway is active here.
Class: Genetic Information Processing > Information processing in viruses

## Genes
- SSUD9_0648: Peptidylprolyl isomerase [K03767; EC 5.2.1.8]
